One subsystem of Hyphomicrobium-nitrativorans (paromita98/RECONSTRUCTION-OF-GENOME-SCALE-METABOLIC-MODEL), a genome-scale metabolic model of Hyphomicrobium nitrativorans: 53 reactions and 1 gene.

- ATP + CoA + Butyrate → H+ + AMP + PPi + Butyryl-CoA in the cytosol. Butanoate:CoA ligase (AMP-forming) (EC 6.2.1.3), encoded by NC_022997_1_2398659_2400329.
- ATP + CoA + 4-Coumarate → H+ + AMP + PPi + 4-Coumaroyl-CoA in the cytosol. 4-Coumarate:CoA ligase (AMP-forming) (EC 6.2.1.12), no gene assigned.
- ATP + CoA + Caffeate → H+ + AMP + PPi + Caffeoyl-CoA in the cytosol. Caffeate:CoA ligase (AMP-forming) (EC 6.2.1.12), no gene assigned.
- ATP + CoA + Ferulate → H+ + AMP + PPi + Feruloyl-CoA in the cytosol. Ferulate:CoA ligase (AMP-forming) (EC 6.2.1.34), no gene assigned.
- ATP + CoA + Sinapate → H+ + AMP + PPi + Sinapoyl-CoA in the cytosol. Sinapate:CoA ligase (AMP-forming) (EC 6.2.1.12), no gene assigned.
- ATP + CoA + (E)-Cinnamate → H+ + AMP + PPi + Cinnamoyl-CoA in the cytosol. trans-Cinnamate:CoA ligase (AMP-forming) (EC 6.2.1.12), no gene assigned.
- ATP + CoA + 5-Hydroxyferulate → AMP + PPi + 5-Hydroxyferuloyl-CoA in the cytosol. 4-coumarate:CoA ligase (AMP-forming) (EC 6.2.1.12), no gene assigned.
- ATP + CoA + fa1 → AMP + PPi + fa1coa in the cytosol. FACOAL140(ISO) (EC 6.2.1.3), encoded by NC_022997_1_2398659_2400329.
- ATP + CoA + fa4 → AMP + PPi + fa4coa in the cytosol. FACOAL150(anteiso) (EC 6.2.1.3), encoded by NC_022997_1_2398659_2400329.
- ATP + CoA + fa3 → AMP + PPi + fa3coa in the cytosol. FACOAL150(ISO) (EC 6.2.1.3), encoded by NC_022997_1_2398659_2400329.
- ATP + CoA + fa6 → AMP + PPi + fa6coa in the cytosol. FACOAL160(ISO) (EC 6.2.1.3), encoded by NC_022997_1_2398659_2400329.
- ATP + CoA + fa12 → AMP + PPi + fa12coa in the cytosol. FACOAL170(anteiso) (EC 6.2.1.3), encoded by NC_022997_1_2398659_2400329.
- ATP + CoA + fa11 → AMP + PPi + fa11coa in the cytosol. FACOAL170(ISO) (EC 6.2.1.3), encoded by NC_022997_1_2398659_2400329.
- ATP [cytosol] + CoA [cytosol] + H+ [extracellular space] + Decanoate [extracellular space] → 2 H+ [cytosol] + AMP [cytosol] + PPi [cytosol] + Decanoyl-CoA [cytosol]. fatty-acid-CoA ligase (decanoate transport via vectoral Co-A coupling) (EC 6.2.1.3), encoded by NC_022997_1_2398659_2400329.
- H2O + Decanoyl-CoA → H+ + CoA + Decanoate in the cytosol. decanoyl-CoA hydrolase (EC 3.1.2.2), no gene assigned.
- ATP + CoA + Decanoate → H+ + AMP + PPi + Decanoyl-CoA in the cytosol. fatty-acid--CoA ligase (decanoate), peroxisomal (EC 6.2.1.3), encoded by NC_022997_1_2398659_2400329.
- ATP [cytosol] + CoA [cytosol] + H+ [extracellular space] + ddca [extracellular space] → 2 H+ [cytosol] + AMP [cytosol] + PPi [cytosol] + Lauroyl-CoA [cytosol]. fatty-acid-CoA ligase (dodecanoate transport via vectoral Co-A coupling) (EC 6.2.1.3), encoded by NC_022997_1_2398659_2400329.
- H2O + Lauroyl-CoA → H+ + CoA + ddca in the cytosol. lauroyl-CoA hydrolase (EC 3.1.2.2), no gene assigned.
- ATP + CoA + ddca → H+ + AMP + PPi + Lauroyl-CoA in the cytosol. acyl-coenzyme A ligase (EC 6.2.1.3), encoded by NC_022997_1_2398659_2400329.
- ATP [cytosol] + CoA [cytosol] + H+ [extracellular space] + Myristic acid [extracellular space] → 2 H+ [cytosol] + AMP [cytosol] + PPi [cytosol] + Myristoyl-CoA [cytosol]. fatty-acid-CoA ligase (tetradecanoate transport via vectoral Co-A coupling) (EC 6.2.1.3), encoded by NC_022997_1_2398659_2400329.
- H2O + Myristoyl-CoA → H+ + CoA + Myristic acid in the cytosol. myristoyl-CoA hydrolase (EC 3.1.2.2), no gene assigned.
- ATP + CoA + Myristic acid → H+ + AMP + PPi + Myristoyl-CoA in the cytosol. acyl-coenzyme A ligase (EC 6.2.1.3), encoded by NC_022997_1_2398659_2400329.
- ATP [cytosol] + CoA [cytosol] + H+ [extracellular space] + tetradecenoate [extracellular space] → H+ [cytosol] + AMP [cytosol] + PPi [cytosol] + Tetradecenoyl-CoA [cytosol]. fatty-acid-CoA ligase (tetradecenoate transport via vectoral Co-A coupling) (EC 6.2.1.3), encoded by NC_022997_1_2398659_2400329.
- ATP [cytosol] + CoA [cytosol] + H+ [extracellular space] + Palmitate [extracellular space] → 2 H+ [cytosol] + AMP [cytosol] + PPi [cytosol] + Palmitoyl-CoA [cytosol]. fatty-acid-CoA ligase (hexadecanoate transport via vectoral Co-A coupling) (EC 6.2.1.3), encoded by NC_022997_1_2398659_2400329.
- H2O + Palmitoyl-CoA → H+ + CoA + Palmitate in the cytosol. Palmitoyl-CoA hydrolase (EC 3.1.2.2), no gene assigned.
- ATP + CoA + Palmitate → H+ + AMP + PPi + Palmitoyl-CoA in the cytosol. Palmitate:CoA ligase (AMP-forming) (EC 6.2.1.3), encoded by NC_022997_1_2398659_2400329.
- ATP [cytosol] + CoA [cytosol] + H+ [extracellular space] + hexadecenoate [extracellular space] → H+ [cytosol] + AMP [cytosol] + PPi [cytosol] + Hexadecenoyl-CoA [cytosol]. fatty-acid-CoA ligase (hexadecenoate transport via vectoral Co-A coupling) (EC 6.2.1.3), encoded by NC_022997_1_2398659_2400329.
- ATP [cytosol] + CoA [cytosol] + H+ [extracellular space] + ocdca [extracellular space] → 2 H+ [cytosol] + AMP [cytosol] + PPi [cytosol] + strcoa [cytosol]. fatty-acid-CoA ligase (octadecanoate transport via vectoral Co-A coupling) (EC 6.2.1.3), encoded by NC_022997_1_2398659_2400329.
- H2O + strcoa → H+ + CoA + ocdca in the cytosol. Stearoyl-CoA hydrolase (EC 3.1.2.2), no gene assigned.
- ATP + CoA + ocdca → H+ + AMP + PPi + strcoa in the cytosol. acyl-coenzyme A ligase (EC 6.2.1.3), encoded by NC_022997_1_2398659_2400329.
- ATP [cytosol] + CoA [cytosol] + H+ [extracellular space] + octadecenoate [extracellular space] → H+ [cytosol] + AMP [cytosol] + PPi [cytosol] + Octadecenoyl-CoA [cytosol]. fatty-acid-CoA ligase (octadecenoate transport via vectoral Co-A coupling) (EC 6.2.1.3), encoded by NC_022997_1_2398659_2400329.
- ATP [cytosol] + CoA [cytosol] + H+ [extracellular space] + Hexanoate [extracellular space] → 2 H+ [cytosol] + AMP [cytosol] + PPi [cytosol] + Hexanoyl-CoA [cytosol]. fatty-acid-CoA ligase (hexanoate transport via vectoral Co-A coupling) (EC 6.2.1.3), encoded by NC_022997_1_2398659_2400329.
- ATP [cytosol] + CoA [cytosol] + H+ [extracellular space] + octanoate [extracellular space] → 2 H+ [cytosol] + AMP [cytosol] + PPi [cytosol] + Octanoyl-CoA [cytosol]. fatty-acid-CoA ligase (octanoate transport via vectoral Co-A coupling) (EC 6.2.1.3), encoded by NC_022997_1_2398659_2400329.
- ATP + CoA + octanoate → H+ + AMP + PPi + Octanoyl-CoA in the cytosol. octanoyl-CoA ligase (EC 6.2.1.3), encoded by NC_022997_1_2398659_2400329.
- ATP + CoA + octadecynoate → AMP + PPi + Octadecynoyl-CoA in the cytosol. fatty-acid--CoA ligase (octadecynoate) (EC 6.2.1.3), encoded by NC_022997_1_2398659_2400329.
- ATP + CoA + Fatty acid (Iso-C16:1) ⇌ H+ + AMP + PPi + Iso-C16:1 CoA in the cytosol. fatty-acid--CoA ligase (Iso-C16:1) (EC 6.2.1.3), encoded by NC_022997_1_2398659_2400329.
- ATP + CoA + Fatty acid (Anteiso-C17:1) ⇌ H+ + AMP + PPi + Anteiso-C17:1 CoA in the cytosol. fatty-acid--CoA ligase (anteiso-C17:1) (EC 6.2.1.3), encoded by NC_022997_1_2398659_2400329.
- ATP + CoA + Fatty acid (Iso-C17:1) ⇌ H+ + AMP + PPi + Iso-C17:1 CoA in the cytosol. fatty-acid--CoA ligase (Iso-C17:1) (EC 6.2.1.3), encoded by NC_022997_1_2398659_2400329.
- ATP + CoA + fa1 → AMP + PPi + Iso-C14:0 CoA in the cytosol. fatty-acid--CoA ligase (Iso-C14:0) (EC 6.2.1.3), encoded by NC_022997_1_2398659_2400329.
- ATP + CoA + fa4 → AMP + PPi + Anteiso-C15:0 CoA in the cytosol. fatty-acid--CoA ligase (anteiso-C15:0) (EC 6.2.1.3), encoded by NC_022997_1_2398659_2400329.
- ATP + CoA + fa3 → AMP + PPi + Iso-C15:0 CoA in the cytosol. fatty-acid--CoA ligase (Iso-C15:0) (EC 6.2.1.3), encoded by NC_022997_1_2398659_2400329.
- ATP + CoA + fa6 → AMP + PPi + Iso-C16:0 CoA in the cytosol. fatty-acid--CoA ligase (Iso-C16:0) (EC 6.2.1.3), encoded by NC_022997_1_2398659_2400329.
- ATP + CoA + fa11 → AMP + PPi + Iso-C17:0 CoA in the cytosol. fatty-acid--CoA ligase (Iso-C17:0) (EC 6.2.1.3), encoded by NC_022997_1_2398659_2400329.
- H2O + Icosanoyl-CoA → 2 H+ + CoA + Arachidic acid in the cytosol. Icosanoyl-CoA hydrolase (EC 3.1.2.2), no gene assigned.
- H2O + Oleoyl-CoA → H+ + CoA + Oleate in the cytosol. Oleoyl-CoA hydrolase (EC 3.1.2.2), no gene assigned.
- ATP + CoA + Oleate → H+ + AMP + PPi + cis-octadec-9-enoyl-coa in the cytosol. acyl coa transferase (c18:1(c9)) (EC 6.2.1.3), encoded by NC_022997_1_2398659_2400329.
- H2O + Linoleoyl-CoA → 2 H+ + CoA + Linoleate in the cytosol. Linoleoyl-CoA hydrolase (EC 3.1.2.2), no gene assigned.
- H2O + alpha-Linolenoyl-CoA → 2 H+ + CoA + Linolenate in the cytosol. rxn11713 (EC 3.1.2.2), no gene assigned.
- H2O + (5Z,8Z,11Z,14Z,17Z)-Icosapentaenoyl-CoA → 2 H+ + CoA + Eicosapentaenoic acid in the cytosol. rxn11714 (EC 3.1.2.2), no gene assigned.
- H2O + (4Z,7Z,10Z,13Z,16Z,19Z)-Docosahexaenoyl-CoA → 2 H+ + CoA + Docosahexaenoic acid in the cytosol. rxn11715 (EC 3.1.2.2), no gene assigned.
- H2O + gamma-Linolenoyl-CoA → 2 H+ + CoA + Gamolenic acid in the cytosol. rxn11716 (EC 3.1.2.2), no gene assigned.
- H2O + 8,11,14-Icosatrienoyl-CoA → 2 H+ + CoA + 8,11,14-Icosatrienoate in the cytosol. rxn11717 (EC 3.1.2.2), no gene assigned.
- H2O + Arachidonyl-CoA → 2 H+ + CoA + Arachidonate in the cytosol. rxn11718 (EC 3.1.2.2), no gene assigned.

Subsystem: suberin monomers biosynthesis